One subsystem of Model Exported from COBRA Toolbox (hongzhonglu/yeast_GEM_multi_omics_analysis), a genome-scale metabolic model of Saccharomyces cerevisiae S288C: 13 reactions and 56 genes.

- ADP + 3 H+ + phosphate -> ATP + 2 H+ + H2O in the cytoplasm. ATP synthase, encoded by ATP8 [Q0080] and ATP6 [Q0085] and OLI1 [Q0130] and ATP1 [YBL099W] and ATP3 [YBR039W] and ATP16 [YDL004W] and ATP5 [YDR298C] and ATP17 [YDR377W] and ATP2 [YJR121W] and ATP7 [YKL016C] and ATP14 [YLR295C] and ATP18 [YML081C-A] and ATP4 [YPL078C] and ATP15 [YPL271W] and TIM11 [YDR322C-A] and ATP20 [YPR020W] and ATP19 [YOL077W-A].
- diphosphate + H2O -> H+ + 2 phosphate in the cytoplasm. inorganic diphosphatase, encoded by IPP1 [YBR011C].
- diphosphate + H2O -> H+ + 2 phosphate in the cytoplasm. inorganic diphosphatase, encoded by PPA2 [YMR267W].
- H+ + NADH + ubiquinone-6 -> NAD + ubiquinol-6 in the cytoplasm. NADH dehydrogenase, cytosolic/mitochondrial, encoded by NDE2 [YDL085W] or NDE1 [YMR145C].
- H+ + NADH + ubiquinone-6 -> NAD + ubiquinol-6 in the cytoplasm. NADH:ubiquinone oxidoreductase, encoded by NDI1 [YML120C].
- 2 ATP + H2O -> 2 ADP + H+ + polyphosphate in the cytoplasm. polyphosphate polymerase, c, encoded by VTC4 [YJL012C]. Volatile esters and polyphosphate curation (PR #337)
- H2O + polyphosphate <-> H+ + 2 phosphate in the cytoplasm. polyphosphate phosphohydrolase, v, encoded by PPX1 [YHR201C] or PPN1 [YDR452W]. Volatile esters and polyphosphate curation (PR #337)
- H2O + polyphosphate <-> H+ + 2 phosphate in the cytoplasm. polyphosphate phosphohydrolase, m, encoded by PPX1 [YHR201C] or PPN1 [YDR452W]. Volatile esters and polyphosphate curation (PR #337)
- H2O + polyphosphate <-> H+ + 2 phosphate in the cytoplasm. polyphosphate phosphohydrolase, n, encoded by PPX1 [YHR201C] or PPN1 [YDR452W]. Volatile esters and polyphosphate curation (PR #337)
- 2 ferrocytochrome c + hydrogen peroxide -> 2 ferricytochrome c + 2 H2O in the cytoplasm. ferrocytochrome-c:hydrogen-peroxide oxidoreductase, encoded by (CYC7 [YEL039C] and CCP1 [YKR066C]) or (CYC1 [YJR048W] and CCP1 [YKR066C]). MetaNetX ID curated (PR #220)
- 2 ferricytochrome c + 1.266 H+ + ubiquinol-6 -> 2 ferrocytochrome c + 2.532 H+ + ubiquinone-6 in the cytoplasm. ubiquinol:ferricytochrome c reductase, encoded by (COB [Q0105] and COR1 [YBL045C] and QCR7 [YDR529C] and RIP1 [YEL024W] and CYC7 [YEL039C] and QCR6 [YFR033C] and QCR9 [YGR183C] and QCR10 [YHR001W-A] and QCR8 [YJL166W] and CYT1 [YOR065W] and QCR2 [YPR191W]) or (COB [Q0105] and COR1 [YBL045C] and QCR7 [YDR529C] and RIP1 [YEL024W] and QCR6 [YFR033C] and QCR9 [YGR183C] and QCR10 [YHR001W-A] and QCR8 [YJL166W] and CYC1 [YJR048W] and CYT1 [YOR065W] and QCR2 [YPR191W]).
- ferrocytochrome c + 1.266 H+ + 0.25 oxygen -> ferricytochrome c + 0.633 H+ + 0.5 H2O in the cytoplasm. ferrocytochrome-c:oxygen oxidoreductase, encoded by (COX1 [Q0045] and COX2 [Q0250] and COX3 [Q0275] and COX9 [YDL067C] and CYC7 [YEL039C] and COX4 [YGL187C] and COX13 [YGL191W] and COX6 [YHR051W] and COX5B [YIL111W] and COX12 [YLR038C] and COX8 [YLR395C] and COX7 [YMR256C]) or (COX1 [Q0045] and COX2 [Q0250] and COX3 [Q0275] and COX9 [YDL067C] and CYC7 [YEL039C] and COX4 [YGL187C] and COX13 [YGL191W] and COX6 [YHR051W] and COX12 [YLR038C] and COX8 [YLR395C] and COX7 [YMR256C] and COX5A [YNL052W]) or (COX1 [Q0045] and COX2 [Q0250] and COX3 [Q0275] and COX9 [YDL067C] and COX4 [YGL187C] and COX13 [YGL191W] and COX6 [YHR051W] and COX5B [YIL111W] and CYC1 [YJR048W] and COX12 [YLR038C] and COX8 [YLR395C] and COX7 [YMR256C]) or (COX1 [Q0045] and COX2 [Q0250] and COX3 [Q0275] and COX9 [YDL067C] and COX4 [YGL187C] and COX13 [YGL191W] and COX6 [YHR051W] and CYC1 [YJR048W] and COX12 [YLR038C] and COX8 [YLR395C] and COX7 [YMR256C] and COX5A [YNL052W]) or (COX1 [Q0045] and COX2 [Q0250] and COX3 [Q0275] and COX9 [YDL067C] and COX23 [YHR116W] and COX20 [YDR231C] and COX18 [YGR062C] and COX16 [YJL003W] and COX11 [YPL132W] and COX19 [YLL018C-A]). MetaNetX ID curated (PR #220)
- 2 ferricytochrome c + 2 thiosulfate <-> 2 ferrocytochrome c + tetrathionate in the cytoplasm. thiosulfate:ferricytochrome-c oxidoreductase, no gene assigned. added after the Biolog update (PR #149); R00029;tetrathionate_S Source | MetaNetX ID curated (PR #220) | KEGG ID curated (PR #220) | model.S(2597,3743) curated (PR #222) | model.S(2598,3743) curated (PR #222)

Subsystem: Oxidative phosphorylation